# Cardiolipin Biosynthesis CL(18:0/20:4(5Z,8Z,11Z,14Z)/20:5(5Z,8Z,11Z,14Z,17Z)/20:5(5Z,8Z,11Z,14Z,17Z)) (SMP0084740, PW085758)

Organism: Caenorhabditis elegans
Category: Metabolic

## Reactions and transport
1. NADH + Dihydroxyacetone phosphate + Hydrogen Ion => NAD + Glycerol 3-phosphate; enzyme: Glycerol-3-phosphate dehydrogenase [NAD(+)], cytoplasmic (gpdh-2)
2. Stearoyl-CoA + Glycerol 3-phosphate => Coenzyme A + LPA(18:0/0:0); enzyme: Probable glycerol-3-phosphate acyltransferase, mitochondrial (acl-6)
3. LPA(18:0/0:0) + Arachidonyl-CoA => Coenzyme A + PA(18:0/20:4(5Z,8Z,11Z,14Z)); enzyme: Putative 1-acyl-sn-glycerol-3-phosphate acyltransferase acl-1 (acl-1)
4. Transport: PA(18:0/20:4(5Z,8Z,11Z,14Z)) [Mitochondrial Outer Membrane] => PA(18:0/20:4(5Z,8Z,11Z,14Z)) [Mitochondrial Inner Membrane]
5. Cytidine triphosphate + PA(18:0/20:4(5Z,8Z,11Z,14Z)) => CDP-DG(18:0/20:4(5Z,8Z,11Z,14Z)) + Pyrophosphate; enzyme: Phosphatidate cytidylyltransferase (cdgs-1); EC 2.7.7.41
6. CDP-DG(18:0/20:4(5Z,8Z,11Z,14Z)) + Glycerol 3-phosphate => PGP(18:0/20:4(5Z,8Z,11Z,14Z)) + Cytidine monophosphate; enzyme: CDP-diacylglycerol--glycerol-3-phosphate 3-phosphatidyltransferase (pgs-1); EC 2.7.8.5
7. PGP(18:0/20:4(5Z,8Z,11Z,14Z)) + Water => PG(18:0/20:4(5Z,8Z,11Z,14Z)) + Phosphate; enzyme: Uncharacterized protein (F13D11.3)
8. PG(18:0/20:4(5Z,8Z,11Z,14Z)) + CDP-DG(20:5(5Z,8Z,11Z,14Z,17Z)/20:5(5Z,8Z,11Z,14Z,17Z)) => Cytidine monophosphate + CL(18:0/20:4(5Z,8Z,11Z,14Z)/20:5(5Z,8Z,11Z,14Z,17Z)/20:5(5Z,8Z,11Z,14Z,17Z)); enzyme: Probable cardiolipin synthase (CMP-forming) (crls-1)

## Linked pathways
Glycolysis via Dihydroxyacetone phosphate

## Proteins
Probable glycerol-3-phosphate dehydrogenase 2 (gpdh-2, P34517); Probable cardiolipin synthase (CMP-forming) (crls-1, O01916); Uncharacterized protein (F13D11.3, Q19388); CDP-diacylglycerol--glycerol-3-phosphate 3-phosphatidyltransferase (pgs-1, Q9BL79); Phosphatidate cytidylyltransferase (cdgs-1, P53439); Putative 1-acyl-sn-glycerol-3-phosphate acyltransferase acl-1 (acl-1, Q93841); Probable glycerol-3-phosphate acyltransferase, mitochondrial (acl-6, Q22949)

## Metabolites
Arachidonyl-CoA; CDP-DG(18:0/20:4(5Z,8Z,11Z,14Z)); CDP-DG(20:5(5Z,8Z,11Z,14Z,17Z)/20:5(5Z,8Z,11Z,14Z,17Z)); CL(18:0/20:4(5Z,8Z,11Z,14Z)/20:5(5Z,8Z,11Z,14Z,17Z)/20:5(5Z,8Z,11Z,14Z,17Z)); Coenzyme A; Cytidine monophosphate; Cytidine triphosphate; Dihydroxyacetone phosphate; Glycerol 3-phosphate; Hydrogen Ion; LPA(18:0/0:0); NAD; NADH; PA(18:0/20:4(5Z,8Z,11Z,14Z)); PG(18:0/20:4(5Z,8Z,11Z,14Z)); PGP(18:0/20:4(5Z,8Z,11Z,14Z)); Phosphate; Pyrophosphate; Stearoyl-CoA; Water

## Description
Cardiolipin (CL) is an important component of the inner mitochondrial membrane where it constitutes about 20% of the total lipid composition. It is essential for the optimal function of numerous enzymes that are involved in mitochondrial energy metabolism (Wikipedia). Cardiolipin biosynthesis occurs mainly in the mitochondria, but there also exists an alternative synthesis route for CDP-diacylglycerol that takes place in the endoplasmic reticulum. This second route may supplement this pathway. All membrane-localized enzymes are coloured dark green in the image. First, dihydroxyacetone phosphate (or glycerone phosphate) from glycolysis is used by the cytosolic enzyme glycerol-3-phosphate dehydrogenase [NAD(+)] to synthesize sn-glycerol 3-phosphate. Second, the mitochondrial outer membrane enzyme glycerol-3-phosphate acyltransferase esterifies an acyl-group to the sn-1 position of sn-glycerol 3-phosphate to form 1-acyl-sn-glycerol 3-phosphate (lysophosphatidic acid or LPA). Third, the enzyme 1-acyl-sn-glycerol-3-phosphate acyltransferase converts LPA into phosphatidic acid (PA or 1,2-diacyl-sn-glycerol 3-phosphate) by esterifying an acyl-group to the sn-2 position of the glycerol backbone. PA is then transferred to the inner mitochondrial membrane to continue cardiolipin synthesis. Fourth, magnesium-dependent phosphatidate cytidylyltransferase catalyzes the conversion of PA into CDP-diacylglycerol. Fifth, CDP-diacylglycerol--glycerol-3-phosphate 3-phosphatidyltransferase synthesizes phosphatidylglycerophosphate (PGP). Sixth, phosphatidylglycerophosphatase and protein-tyrosine phosphatase dephosphorylates PGP to form phosphatidylglycerol (PG). Last, cardiolipin synthase catalyzes the synthesis of cardiolipin by transferring a phosphatidyl group from a second CDP-diacylglycerol to PG.